AGORA 1.03 Fusobacterium nucleatum subsp. animalis 3_1_33: Pyruvate metabolism
Organism: Fusobacterium nucleatum subsp. animalis 3_1_33
17 reactions and 19 genes.

1. acetate kinase (ACKr), EC 2.7.2.1, 2.7.2.15
   acetate + ATP ⇌ Acetyl phosphate + ADP  (cytosol)
   Genes: 469603.3.peg.638

2. phosphotransacetylase (PTAr), EC 2.3.1.8
   Acetyl-CoA + phosphate ⇌ Acetyl phosphate + CoA  (cytosol)
   Genes: 469603.3.peg.637

3. alcohol dehydrogenase (glycerol) (ALCD19), EC 1.1.1.21, 1.1.1.72
   D-Glyceraldehyde + H+ + NADH ⇌ Glycerol + NAD+  (cytosol)
   Genes: 469603.3.peg.1171

4. alcohol dehydrogenase (butanol) (ALCD4), EC 1.1.1, 1.1.1.-
   butanol + NAD+ ⇌ Butanal + H+ + NADH  (cytosol)

5. Dihydroxyacetone phosphotransferase (DHAPT), EC 2.7.1.121
   glycerone + Phosphoenolpyruvate → Dihydroxyacetone phosphate + pyruvate  (cytosol)
   Genes: 469603.3.peg.1187 and 469603.3.peg.1188 and 469603.3.peg.1189

6. D-Lactate Dehydrogenase (LDH_D), EC 1.1.1.28
   (R)-lactate + NAD+ ⇌ H+ + NADH + pyruvate  (cytosol)
   Genes: 469603.3.peg.853 or 469603.3.peg.874

7. pyruvate formate lyase (PFL), EC 2.3.1.54
   CoA + pyruvate → Acetyl-CoA + Formate  (cytosol)
   Genes: 469603.3.peg.1596 and 469603.3.peg.1597

8. Acetyl-CoA:carbon-dioxide ligase (ADP-forming) (ACCOACL)
   Acetyl-CoA + Carboxybiotin-carboxyl-carrier protein → Holocarboxylase (biotin covalent bound to Lys residue of apoC) + Malonyl-CoA  (cytosol)
   Genes: 469603.3.peg.2038 or (469603.3.peg.2078 and 469603.3.peg.2079)

9. Pyruvate-flavodoxin oxidoreductase (EC 1.2.7.-) (POR4)
   Acetyl-CoA + CO2 + Reduced ferredoxin ⇌ CoA + Oxidized ferredoxin + H+ + pyruvate  (cytosol)
   Genes: 469603.3.peg.1628 or 469603.3.peg.639

10. Lactaldehyde Dehydrogenase (LCADi), EC 1.2.1.22
   H2O + (S)-lactaldehyde + NAD+ → 2 H+ + (S)-lactate + NADH  (cytosol)
   Genes: 469603.3.peg.2133

11. L-Lactate dehydrogenase, irreversible (L_LACD)
   2 Ferricytochrome c + (S)-lactate → 2 Ferrocytochrome C + 2 H+ + pyruvate  (cytosol)
   Genes: 469603.3.peg.662

12. L-Lactate dehydrogenase (ubiquinone) (L_LACD2), EC 1.1.2.3
   (S)-lactate + Ubiquinone-8 → pyruvate + Ubiquinol-8  (cytosol)
   Genes: 469603.3.peg.662

13. L-Lactate dehydrogenase (menaquinone) (L_LACD3), EC 1.1.2.3
   (S)-lactate + Menaquinone 8 → Menaquinol 8 + pyruvate  (cytosol)
   Genes: 469603.3.peg.662

14. D-Lactate dehydrogenase irreversible (D_LACD)
   2 Ferricytochrome c + (R)-lactate → 2 Ferrocytochrome C + 2 H+ + pyruvate  (cytosol)
   Genes: 469603.3.peg.853 or 469603.3.peg.874

15. Hydroxyacylglutathione Hydrolase (GLYOX), EC 3.1.2.6
   H2O + (R)-S-lactoylglutathionate(1-) → Reduced glutathione + H+ + (R)-lactate  (cytosol)
   Genes: 469603.3.peg.654

16. Lactoylglutathione Lyase (LGTHL), EC 4.4.1.5
   Reduced glutathione + methylglyoxal → (R)-S-lactoylglutathionate(1-)  (cytosol)
   Genes: 469603.3.peg.377

17. D-lactate dehydrogenase (LDH_D2)
   (R)-lactate + Ubiquinone-8 → pyruvate + Ubiquinol-8  (cytosol)
   Genes: 469603.3.peg.853 or 469603.3.peg.874